Gut microbiome atlas model msp_0469c: genome-scale metabolic model of Bifidobacterium scardovii (metagenomic species pangenome msp_0469c)
An automatically built model of a metagenomic species pangenome from the Human Gut Microbiome Atlas. It has no gene rules.

The model has 1330 reactions, 1369 metabolites and 0 genes. Metabolites by compartment: cytosol 1226, boundary 142, extracellularC 1.
The model file names no subsystems; reactions are grouped by the subsystem or pathway that their identifiers have in BiGG, VMH, KEGG or MetaCyc, so a group may be only a fragment of its pathway.

Subsystems (reactions, genes):
- Reactions with no subsystem: 366, 0
- Transport: 153, 0
- Exchange and demand reactions: 133, 0
- Purine metabolism: 49, 0
- Fatty acid biosynthesis: 35, 0
- Pyrimidine metabolism: 27, 0
- Cysteine and methionine metabolism: 26, 0
- Glycine, serine and threonine metabolism: 18, 0
- Galactose metabolism: 17, 0
- Phenylalanine, tyrosine and tryptophan biosynthesis: 17, 0
- Amino sugar and nucleotide sugar metabolism: 16, 0
- Arginine and proline metabolism: 16, 0
- Aminoacyl-tRNA biosynthesis: 16, 0
- Glycolysis / Gluconeogenesis: 15, 0
- Starch and sucrose metabolism: 15, 0
- Pentose phosphate pathway: 15, 0
- Alanine, aspartate and glutamate metabolism: 14, 0
- Terpenoid backbone biosynthesis: 14, 0
- Nicotinate and nicotinamide metabolism: 13, 0
- One carbon pool by folate: 13, 0
- Valine, leucine and isoleucine biosynthesis: 13, 0
- Pentose and glucuronate interconversions: 12, 0
- Folate biosynthesis: 12, 0
- Glutathione metabolism: 11, 0
- Lysine biosynthesis: 11, 0
- Pantothenate and CoA biosynthesis: 10, 0
- Histidine metabolism: 10, 0
- Thiamine metabolism: 9, 0
- Butanoate metabolism: 9, 0
- Drug metabolism - other enzymes: 9, 0
- Porphyrin and chlorophyll metabolism: 8, 0
- Glycerolipid metabolism: 8, 0
- Sphingolipid metabolism: 8, 0
- Citrate cycle (TCA cycle): 7, 0
- Glycerophospholipid metabolism: 7, 0
- Fructose and mannose metabolism: 7, 0
- Cyanoamino acid metabolism: 7, 0
- Vitamin B6 metabolism: 6, 0
- Pyruvate metabolism: 6, 0
- Taurine and hypotaurine metabolism: 6, 0
- Chloroalkane and chloroalkene degradation: 6, 0
- Aminobenzoate degradation: 6, 0
- Peptidoglycan biosynthesis: 6, 0
- Phenylalanine metabolism: 5, 0
- Streptomycin biosynthesis: 5, 0
- Glyoxylate and dicarboxylate metabolism: 5, 0
- Propanoate metabolism: 5, 0
- Tyrosine metabolism: 5, 0
- Benzoate degradation: 5, 0
- Steroid hormone biosynthesis: 5, 0
- Fluorobenzoate degradation: 5, 0
- Riboflavin metabolism: 4, 0
- Tryptophan metabolism: 4, 0
- Primary bile acid biosynthesis: 4, 0
- Selenocompound metabolism: 4, 0
- Xylene degradation: 4, 0
- Nitrogen metabolism: 3, 0
- D-Glutamine and D-glutamate metabolism: 3, 0
- D-Alanine metabolism: 3, 0
- Ubiquinone and other terpenoid-quinone biosynthesis: 3, 0
- Carbon fixation in photosynthetic organisms: 3, 0
- Lysine degradation: 3, 0
- Valine, leucine and isoleucine degradation: 3, 0
- D-Arginine and D-ornithine metabolism: 3, 0
- Sulfur metabolism: 2, 0
- Methane metabolism: 2, 0
- Inositol phosphate metabolism: 2, 0
- Ascorbate and aldarate metabolism: 2, 0
- Toluene degradation: 2, 0
- Phosphonate and phosphinate metabolism: 2, 0
- Phenylpropanoid biosynthesis: 2, 0
- Naphthalene degradation: 2, 0
- Fatty Acid Degradation: 2, 0
- Lipoic acid metabolism: 2, 0
- (aminomethyl)phosphonate degradation: 1, 0
- pyruvate fermentation to acetate and lactate I: 1, 0
- superoxide radicals degradation: 1, 0
- superpathway of chorismate metabolism: 1, 0
- S-methyl-5-thio-alpha-D-ribose 1-phosphate degradation II: 1, 0
- pentose phosphate pathway (oxidative branch) I: 1, 0
- beta-Alanine metabolism: 1, 0
- choline-O-sulfate degradation: 1, 0
- Synthesis and degradation of ketone bodies: 1, 0
- succinoglycan biosynthesis: 1, 0
- sedoheptulose bisphosphate bypass: 1, 0
- L-lysine biosynthesis I: 1, 0
- C5-Branched dibasic acid metabolism: 1, 0
- phenylmercury acetate degradation: 1, 0
- methylglyoxal degradation VI: 1, 0
- superpathway of seleno-compound metabolism: 1, 0
- arachidonate metabolites biosynthesis: 1, 0
- 4-hydroxyphenylacetate degradation: 1, 0
- lactose degradation II: 1, 0
- Chlorocyclohexane and chlorobenzene degradation: 1, 0
- acetyl-CoA fermentation to butanoate II: 1, 0
- Butirosin and neomycin biosynthesis: 1, 0
- Limonene and pinene degradation: 1, 0
- Biosynthesis of ansamycins: 1, 0
- Carotenoid biosynthesis: 1, 0
- Metabolism of xenobiotics by cytochrome P450: 1, 0
- long-chain fatty acid activation: 1, 0
- N-Glycan biosynthesis: 1, 0
- S-adenosyl-L-methionine cycle I: 1, 0
- Ether lipid metabolism: 1, 0
- Glycosphingolipid biosynthesis - ganglio series: 1, 0
- UREA CYCLE: 1, 0
- Biosynthesis of unsaturated fatty acids: 1, 0
- Styrene degradation: 1, 0
- enterobacterial common antigen biosynthesis: 1, 0
- superpathway of cytosolic glycolysis (plants), pyruvate dehydrogenase and TCA cycle: 1, 0
- superpathway of branched chain amino acid biosynthesis: 1, 0
- spermine and spermidine degradation I: 1, 0
- Flavone and flavonol biosynthesis: 1, 0
- Arachidonic acid metabolism: 1, 0
- 1,5-anhydrofructose degradation: 1, 0
- ketogluconate metabolism: 1, 0
- ATP biosynthesis: 1, 0
- L-leucine degradation I: 1, 0

Biomass reaction Biomass_Bacteria: 54.613 H2O + 59.98 ATP + 0.001787 NAD + 4.5e-05 NADH + 0.000335 NADPH + 0.000112 NADP + 0.000168 CoA + 0.01128 NH3 + 0.000223 FAD + 0.000223 Pyridoxal phosphate + 0.000223 S-Adenosyl-L-methionine + 0.000279 Acetyl-CoA + 0.2557 L-Glutamate + 0.000223 Heme + 0.003008 Mn2+ + 0.5953 Glycine + 0.003008 Zn2+ + 0.4991 L-Alanine + 0.2091 GTP + 0.3334 L-Lysine + 0.2342 L-Aspartate + 0.000223 GSH + 0.00376 Sulfate + 0.2874 L-Arginine + 0.1298 CTP + 0.2557 L-Glutamine + 0.2097 L-Serine + 0.000223 TPP + 0.003008 Cu2+ + 0.1493 L-Methionine + 0.1401 UTP + 0.004512 Ca2+ + 0.05523 L-Tryptophan + 0.18 L-Phenylalanine + 0.134 L-Tyrosine + 3.1e-05 Malonyl-CoA + 9.8e-05 Succinyl-CoA + 0.08899 L-Cysteine + 0.000223 Tetrahydrofolate + 0.004512 Cl- + 0.4378 L-Leucine + 0.02481 dATP + 0.03327 Putrescine + 0.0921 L-Histidine + 0.000223 5-10-Methylenetetrahydrofolate + 0.2148 L-Proline + 0.2342 L-Asparagine + 0.003008 Co2+ + 0.4119 L-Valine + 0.2465 L-Threonine + 0.000223 10-Formyltetrahydrofolate + 0.000223 Chorismate + 0.000223 Riboflavin + 0.02561 dGTP + 0.007519 Mg + 0.006744 Spermidine + 0.2823 L-Isoleucine + 0.000223 5-Methyltetrahydrofolate + 0.02561 dCTP + 0.02481 TTP + 0.000223 Siroheme + 5.5e-05 Bactoprenyl diphosphate + 0.006767 Fe2+ + 0.006767 fe3 + 0.001345 two linked disacharide tripeptide murein units (uncrosslinked, middle of chain) + 0.000605 two disacharide linked murein units, tripeptide crosslinked tetrapeptide (A2pm->D-ala) (middle of chain) + 0.005381 two linked disacharide tetrapeptide murein units (uncrosslinked, middle of chain) + 0.005448 two disacharide linked murein units, tetrapeptide corsslinked tetrapeptide (A2pm->D-ala) (middle of chain) + 0.000673 three disacharide linked murein units (tetrapeptide crosslinked tetrapeptide (A2pm->D-ala) & tetrapeptide corsslinked tetrapeptide (A2pm->D-ala)) (middle of chain) => 59.81 ADP + 58.8062 Phosphate + 0.7498 PPi + 59.81 H+ + Biomass